Pentose phosphate pathway in Staphylococcus aureus subsp aureus 68 397
Subsystem of AGORA2 Staphylococcus aureus subsp aureus 68 397, a genome-scale metabolic model of Staphylococcus aureus subsp aureus 68 397, version 2.01. It holds 20 reactions and 19 genes.

- ATP + 2-deoxy-D-ribose → 2-deoxy-D-ribose 5-phosphate(2-) + ADP + proton in the cytosol. Deoxyribokinase (EC 2.7.1.15), encoded by SACG_RS08190.
- 2-deoxy-D-ribose 5-phosphate(2-) ⇌ Acetaldehyde + Glyceraldehyde 3-phosphate in the cytosol. 2-Deoxy-D-ribose-5-phosphate acetaldehyde-lyase (EC 4.1.2.4), encoded by SACG_RS17215 or SACG_RS07585.
- Glyceraldehyde 3-phosphate + Sedoheptulose 7-phosphate ⇌ D-Erythrose 4-phosphate + D-Fructose 6-phosphate in the cytosol. Transaldolase (EC 2.2.1.2), encoded by 585146.3.2310_41.peg.
- Sedoheptulose 1,7-bisphosphate ⇌ Dihydroxyacetone phosphate + D-Erythrose 4-phosphate in the cytosol. Sedoheptulose 1,7-bisphosphate D-glyceraldehyde-3-phosphate-lyase (EC 4.1.2.13), encoded by SACG_RS17155 or SACG_RS06645.
- D-Erythrose 4-phosphate + D-xylulose 5-phosphate(2-) ⇌ D-Fructose 6-phosphate + Glyceraldehyde 3-phosphate in the cytosol. Transketolase (EC 2.2.1.1), encoded by 585146.3.1930_42.peg.
- alpha-D-Ribose 5-phosphate + D-xylulose 5-phosphate(2-) ⇌ Glyceraldehyde 3-phosphate + Sedoheptulose 7-phosphate in the cytosol. Transketolase (EC 2.2.1.1), encoded by 585146.3.1930_42.peg.
- ATP + Sedoheptulose 7-phosphate → ADP + proton + Sedoheptulose 1,7-bisphosphate in the cytosol. ATPSedoheptulose 7-phosphate 1-phosphotransferase (EC 2.7.1.11), encoded by SACG_RS15020.
- 2-Deoxy-D-ribose 1-phosphate ⇌ 2-deoxy-D-ribose 5-phosphate(2-) in the cytosol. 2-Deoxy-D-Ribose 1-Phosphate 1, 5-Phosphomutase Ec:5.4.2.7, encoded by SACG_RS07590.
- D-Glucose 6-phosphate + Nicotinamide adenine dinucleotide phosphate → 6-phospho-D-glucono-1,5-lactone + proton + Nicotinamide adenine dinucleotide phosphate - reduced in the cytosol. glucose 6-phosphate dehydrogenase, encoded by SACG_RS14120.
- 6-phospho-D-glucono-1,5-lactone + Water → 6-Phospho-D-gluconate + proton in the cytosol. 6-Phosphogluconolactonase (EC 3.1.1.31), encoded by 585146.3.2461_32.peg.
- 6-Phospho-D-gluconate + Nicotinamide adenine dinucleotide phosphate → Carbon dioxide + Nicotinamide adenine dinucleotide phosphate - reduced + D-ribulose 5-phosphate(2-) in the cytosol. Phosphogluconate Dehydrogenase (EC 1.1.1.351, 1.1.1.44), encoded by 585146.3.2040_18.peg.
- D-ribulose 5-phosphate(2-) ⇌ D-xylulose 5-phosphate(2-) in the cytosol. Ribulose 5-Phosphate 3-Epimerase (EC 5.1.3.1), encoded by SACG_RS12390.
- alpha-D-Ribose 5-phosphate ⇌ D-ribulose 5-phosphate(2-) in the cytosol. Ribose-5-Phosphate Isomerase (EC 5.3.1.6), encoded by SACG_RS05365.
- ATP + D-gluconate → 6-Phospho-D-gluconate + ADP + proton in the cytosol. gluconokinase (EC 2.7.1.12), encoded by SACG_RS06160.
- alpha-D-Ribose 1-phosphate ⇌ alpha-D-Ribose 5-phosphate in the cytosol. Phosphopentomutase (EC 5.4.2.-, 5.4.2.2, 5.4.2.7), encoded by SACG_RS07590.
- ATP + alpha-D-Ribose 5-phosphate ⇌ AMP + proton + 5-Phospho-alpha-D-ribose 1-diphosphate in the cytosol. Phosphoribosylpyrophosphate Synthetase (EC 2.7.6.1), encoded by SACG_RS09155.
- ATP + D-ribose → ADP + proton + alpha-D-Ribose 5-phosphate in the cytosol. Ribokinase (EC 2.7.1.15), encoded by SACG_RS08190.
- ATP + D-ribulose → ADP + proton + D-ribulose 5-phosphate(2-) in the cytosol. D-Ribulokinase (EC 2.7.1.47), encoded by SACG_RS09455.
- ATP + L-Ribulose → ADP + proton + L-Ribulose 5-phosphate in the cytosol. L-ribulokinase (L-ribulose) (EC 2.7.1.16), encoded by SACG_RS09455.
- Nicotinamide adenine dinucleotide + xylitol ⇌ proton + Nicotinamide adenine dinucleotide - reduced + D-xylulose in the cytosol. Xylitol Dehydrogenase (D-Xyulose-Forming) (EC 1.1.1.9), encoded by SACG_RS08100 or SACG_RS08120.

Genes: SACG_RS08190, SACG_RS17215, SACG_RS07585, SACG_RS17155, SACG_RS06645, SACG_RS14120, 585146.3.2040_18.peg, SACG_RS06160, SACG_RS15020, 585146.3.2461_32.peg, SACG_RS07590, SACG_RS09155, SACG_RS09455, SACG_RS12390, SACG_RS05365, 585146.3.2310_41.peg, 585146.3.1930_42.peg, SACG_RS08100, SACG_RS08120